Cardiolipin Biosynthesis CL(10:0/11:0/a-13:0/24:0) (SMP0176156, PW177848)

Organism: Homo sapiens
Category: Metabolic

Reactions among these elements
1. Dihydroxyacetone phosphate + NADH => Glycerol 3-phosphate + NAD; catalysed by Glycerol-3-phosphate dehydrogenase [NAD(+)], cytoplasmic (GPD1)
2. Decanoyl-CoA + Glycerol 3-phosphate => Coenzyme A + LysoPA(10:0/0:0); catalysed by Glycerol-3-phosphate acyltransferase (GPAM), glycerol-3-phosphate acyltransferase

Proteins
Glycerol-3-phosphate dehydrogenase [NAD(+)], cytoplasmic (GPD1, P21695); 1-Acyl-sn-glycerol-3-phosphate acyltransferase epsilon (AGPAT5, Q9NUQ2); Phosphatidate cytidylyltransferase 2 (CDS2, O95674); CDP-diacylglycerol--glycerol-3-phosphate 3-phosphatidyltransferase, mitochondrial (PGS1, Q32NB8); Phosphatidylglycerophosphatase and protein-tyrosine phosphatase 1 (PTPMT1, Q8WUK0); Cardiolipin synthase (CRLS1, Q9UJA2); Glycerol-3-phosphate acyltransferase

Genes in the diagram
GPAM

Metabolites
Coenzyme A; Cytidine monophosphate; Cytidine triphosphate; Decanoyl-CoA; Dihydroxyacetone phosphate; Glycerol 3-phosphate; Hydrogen Ion; LysoPA(10:0/0:0); NAD; NADH; PG(16:0/16:0); Phosphate; Pyrophosphate; Undecanoyl-CoA; Water

Description
Cardiolipin (CL) is an important component of the inner mitochondrial membrane where it constitutes about 20% of the total lipid composition. It is essential for the optimal function of numerous enzymes that are involved in mitochondrial energy metabolism (Wikipedia). Cardiolipin biosynthesis occurs mainly in the mitochondria, but there also exists an alternative synthesis route for CDP-diacylglycerol that takes place in the endoplasmic reticulum. This second route may supplement this pathway. All membrane-localized enzymes are coloured dark green in the image. First, dihydroxyacetone phosphate (or glycerone phosphate) from glycolysis is used by the cytosolic enzyme glycerol-3-phosphate dehydrogenase [NAD(+)] to synthesize sn-glycerol 3-phosphate. Second, the mitochondrial outer membrane enzyme glycerol-3-phosphate acyltransferase esterifies an acyl-group to the sn-1 position of sn-glycerol 3-phosphate to form 1-acyl-sn-glycerol 3-phosphate (lysophosphatidic acid or LPA). Third, the enzyme 1-acyl-sn-glycerol-3-phosphate acyltransferase converts LPA into phosphatidic acid (PA or 1,2-diacyl-sn-glycerol 3-phosphate) by esterifying an acyl-group to the sn-2 position of the glycerol backbone. PA is then transferred to the inner mitochondrial membrane to continue cardiolipin synthesis. Fourth, magnesium-dependent phosphatidate cytidylyltransferase catalyzes the conversion of PA into CDP-diacylglycerol. Fifth, CDP-diacylglycerol--glycerol-3-phosphate 3-phosphatidyltransferase synthesizes phosphatidylglycerophosphate (PGP). Sixth, phosphatidylglycerophosphatase and protein-tyrosine phosphatase dephosphorylates PGP to form phosphatidylglycerol (PG). Last, cardiolipin synthase catalyzes the synthesis of cardiolipin by transferring a phosphatidyl group from a second CDP-diacylglycerol to PG. It requires a divalent metal cation cofactor.

References
PMID 16678169, PMID 21173190, PMID 22409430, PMID 18238778, PMID 16460752, PMID 24549054, PMID 7772607, PMID 14702039, PMID 17974005